Reactions with no subsystem in Streptococcus mutans TCI 243
Subsystem of AGORA2 Streptococcus mutans TCI 243, a genome-scale metabolic model of Streptococcus mutans TCI 243, version 2.01. It holds 12 reactions and 14 genes.

reaction | equation | compartment | EC | gene rule | PMID
ATPS4: ATP synthase (four protons for one ATP) | ADP [cytosol] + 4 H+ [extracellular space] + phosphate [cytosol] → ATP [cytosol] + H2O [cytosol] + 3 H+ [cytosol] | several | 3.6.3.14 | KAO_RS0106875 and KAO_RS0106885 and (KAO_RS0106865 or I6L88_RS02085) and KAO_RS0106880 and unknown genes and KAO_RS0106870 and unknown genes | -
CYTBD: cytochrome oxidase bd (ubiquinol-8: 2 protons) | 2 H+ [cytosol] + 0.5 O2 [cytosol] + Ubiquinol-8 [cytosol] → H2O [cytosol] + 2 H+ [extracellular space] + Ubiquinone-8 [cytosol] | several | 1.10.3.14 | KAO_RS0105210 and unknown genes and KAO_RS0105215 and unknown gene | -
FE2DH: Fe2 NAD oxidoreductase | 2 Fe2+ + H+ + NAD+ ⇌ 2 Fe3+ + NADH | cytosol | - | KAO_RS0102390 | -
bio1 | 0.0079397 10-Formyltetrahydrofolate + 0.0079397 2-Demethylmenaquinone 8 + 0.0079397 5-Methyltetrahydrofolate + 0.0079397 acyl carrier protein + 0.0018061 Peptidoglycan polymer (n subunits) + 0.0079397 Adenosylcobalamin + 0.0018061 Anteisoheptadecanoyllipoteichoic acid (n=24), linked, unsubstituted + 0.0018061 Anteisoheptadecanoyllipoteichoic acid (n=24), linked, N-acetyl-D-glucosamine + 0.0018061 Anteisoheptadecanoyllipoteichoic acid (n=24), linked, D-alanine substituted + 0.0018061 Anteisoheptadecanoyllipoteichoic acid (n=24), linked, glucose substituted + 0.26756 L-alanine + 0.0079397 S-Adenosyl-L-methionine + 0.1934 L-arginine + 0.14833 L-asparagine + 0.14833 L-aspartate + 41.2914 ATP + 0.0079397 calcium(2+) + 0.0079397 Chloride + 0.0085871 cardiolipin (tetraoctadecanoyl, n-C18:0) + 0.0085871 cardiolipin (14-methyl-hexadecanoyl, anteiso-C17) + 0.0085871 cardiolipin (15-methyl-hexadecanoyl, iso-C17) + 0.0079397 CoA + 0.0079397 Co2+ + 0.026124 CTP + 0.0079397 Cu2+ + 0.056954 L-cysteine + 0.016986 dATP + 0.0098908 dCTP + 0.0098908 dGTP + DNA replication + 0.016986 dTTP + 0.0079397 FAD + 0.0079397 Fe2+ + 0.0079397 Fe3+ + 0.261 L-glutamine + 0.261 L-glutamate + 0.40933 Glycine + 0.0018061 glycerol teichoic acid (n=45), linked, unsubstituted + 0.0018061 glycerol teichoic acid (n=45), linked, D-ala substituted + 0.0018061 glycerol teichoic acid (n=45), linked, glucose substituted + 0.0079397 Reduced glutathione + 0.042403 GTP + 41.257 H+ + 0.081948 L-histidine + 0.0018061 Isoheptadecanoyllipoteichoic acid (n=24), linked, unsubstituted + 0.0018061 Isoheptadecanoyllipoteichoic acid (n=24), linked, N-acetyl-D-glucosamine + 0.0018061 Isoheptadecanoyllipoteichoic acid (n=24), linked, D-alanine substituted + 0.0018061 Isoheptadecanoyllipoteichoic acid (n=24), linked, glucose substituted + 0.27043 L-isoleucine + 0.0079397 potassium + 0.34746 L-leucine + 0.3237 L-lysine + 0.1135 L-methionine + 0.0079397 magnesium + 0.0079397 Mn2+ + 0.0079397 Menaquinone 8 + 0.0079397 NAD+ + 0.0079397 NADP+ + 0.0085871 phosphatidylethanolamine (dioctadecanoyl, n-C18:0) + 0.0085871 Phosphatidylethanolamine (14-methyl-hexadecanoyl, anteiso-C17) + 0.0085871 Phosphatidylethanolamine (15-methyl-hexadecanoyl, iso-C17) + 0.0085871 Phosphatidylglycerol (dioctadecanoyl, n-C18:0) + 0.0085871 Phosphatidylglycerol (14-methyl-hexadecanoyl, anteiso-C17) + 0.0085871 Phosphatidylglycerol (15-methyl-hexadecanoyl, iso-C17) + 0.17619 L-phenylalanine + 0.0079397 Protoheme + 0.16103 L-proline + Protein biosynthesis + 0.0079397 Putrescine + 0.0079397 Pyridoxal 5-phosphate + 0.0079397 Ubiquinone-8 + 0.0079397 Riboflavin + RNA transcription + 0.21675 L-serine + 0.0079397 Siroheme + 0.0079397 sulfate + 0.0079397 Spermidine + 0.0018061 Stearoyllipoteichoic acid (n=24), linked, unsubstituted + 0.0018061 Stearoyllipoteichoic acid (n=24), linked, N-acetyl-D-glucosamine + 0.0018061 Stearoyllipoteichoic acid (n=24), linked, D-alanine substituted + 0.0018061 Stearoyllipoteichoic acid (n=24), linked, glucose substituted + 0.0018061 minor teichoic acid (acetylgalactosamine glucose phosphate, n=30) + 0.0079397 5,6,7,8-Tetrahydrofolate + 0.0079397 Thiamine diphosphate + 0.18684 L-threonine + 0.054496 L-tryptophan + 0.11104 L-tyrosine + 0.0018061 Undecaprenyl diphosphate + 0.028225 UTP + 0.30772 L-valine + 0.0079397 Zinc → 0.0072242 Peptidoglycan polymer (n-1 subunits) + 41.257 ADP + 0.0079397 apoprotein + Produced biomass + 0.0079397 Cobinamide + 0.0079397 5,6-Dimethylbenzimidazole + 45.354 H2O + 41.2491 phosphate + 0.1849 Diphosphate | cytosol | - | - | -
FLVRx: flavin reductase (NAD) | H+ + NADH + Riboflavin → NAD+ + Reduced riboflavin | cytosol | 1.5.1.36, 1.5.1.41 | KAO_RS0102540 | -
FRDOr: ferredoxin oxidoreductase | Reduced ferredoxin + NADP+ ⇌ Oxidized ferredoxin + H+ + NADPH | cytosol | 1.18.1.2 | WP_002262017.1 | -
NADH10: NADH dehydrogenase (menaquinone-8 & 0 protons) | H+ + Menaquinone 8 + NADH → Menaquinol 8 + NAD+ | cytosol | 1.6.5.3 | WP_019319351.1 or I6L88_RS06350 | -
NADH5: NADH dehydrogenase (ubiquinone-8 ) | H+ + NADH + Ubiquinone-8 → NAD+ + Ubiquinol-8 | cytosol | 1.6.5.3 | WP_019319351.1 or I6L88_RS06350 | -
NADH6: NADH dehydrogenase (ubiquinone-8 & 3.5 protons) | 4.5 H+ [cytosol] + NADH [cytosol] + Ubiquinone-8 [cytosol] → 3.5 H+ [extracellular space] + NAD+ [cytosol] + Ubiquinol-8 [cytosol] | several | 1.6.5.3 | WP_002262226.1 | -
NADH7: NADH dehydrogenase (menaquinone-8 & 2 protons) | 3 H+ [cytosol] + Menaquinone 8 [cytosol] + NADH [cytosol] → 2 H+ [extracellular space] + Menaquinol 8 [cytosol] + NAD+ [cytosol] | several | 1.6.5.3 | WP_002262226.1 | -
NADH8: NADH dehydrogenase (demethylmenaquinone-8 & 2.8 protons) | 2-Demethylmenaquinone 8 [cytosol] + 3.8 H+ [cytosol] + NADH [cytosol] → 2-Demethylmenaquinol 8 [cytosol] + 2.8 H+ [extracellular space] + NAD+ [cytosol] | several | 1.6.5.3 | WP_002262226.1 | -
NADH9: NADH dehydrogenase (demethylmenaquinone-8 & 0 protons) | 2-Demethylmenaquinone 8 + H+ + NADH → 2-Demethylmenaquinol 8 + NAD+ | cytosol | 1.6.5.3 | WP_019319351.1 or I6L88_RS06350 | -